One subsystem of blankName (saracardoso/Metabolic_Models), a genome-scale metabolic model of Homo sapiens: 4034 reactions and 586 genes (part 5 of 20).

reaction | equation | compartment | EC | gene rule | PMID
MAR05805 | cysteine [cytosol] + homoserine [extracellular] + Na+ [extracellular] -> cysteine [extracellular] + homoserine [cytosol] + Na+ [cytosol] | several | - | SLC7A6 | 14770309, 14770310
MAR05867 | cysteine [extracellular] + lysine [cytosol] + Na+ [extracellular] -> cysteine [cytosol] + lysine [extracellular] + Na+ [cytosol] | several | - | SLC7A6 | 14770309, 14770310
MAR05820 | cysteine [cytosol] + isoleucine [extracellular] + Na+ [extracellular] -> cysteine [extracellular] + isoleucine [cytosol] + Na+ [cytosol] | several | - | SLC7A6 | 14770309, 14770310
MAR05869 | cysteine [extracellular] + Na+ [extracellular] + ornithine [cytosol] -> cysteine [cytosol] + Na+ [cytosol] + ornithine [extracellular] | several | - | SLC7A6 | 14770309, 14770310
MAR05915 | cysteine [cytosol] + lysine [extracellular] -> cysteine [extracellular] + lysine [cytosol] | several | - | SLC7A9 and SLC7A6 and SLC3A1 | 14770309, 14770310 Closed in the default model.
MAR05870 | cysteine [extracellular] + histidine [cytosol] + Na+ [extracellular] -> cysteine [cytosol] + histidine [extracellular] + Na+ [cytosol] | several | - | SLC7A6 | 14770309, 14770310
MAR05947 | cysteine [cytosol] + ornithine [extracellular] -> cysteine [extracellular] + ornithine [cytosol] | several | - | SLC7A9 and SLC7A6 and SLC3A1 | 14770309, 14770310 Closed in the default model.
MAR06377 | cysteine [extracellular] + Na+ [extracellular] -> cysteine [cytosol] + Na+ [cytosol] | several | - | SLC6A15 or SLC1A5 or SLC1A4 or SLC38A4 or SLC6A19 or SLC6A14 | 12845534, 10823827, 11452978, 15632147 Closed in the default model.
MAR05963 | cysteine [cytosol] + histidine [extracellular] -> cysteine [extracellular] + histidine [cytosol] | several | - | SLC7A9 and SLC7A6 and SLC3A1 | 14770309, 14770310 Closed in the default model.
MAR09599 | chloride [extracellular] + cysteine [extracellular] + 2 Na+ [extracellular] -> chloride [cytosol] + cysteine [cytosol] + 2 Na+ [cytosol] | several | - | SLC6A9 or SLC6A14 | - Closed in the default model.
MAR05121 | cysteine [cytosol] -> cysteine [mitochondria] | several | - | - | 911815, 12930836, 16288981
Transport of L-Cysteine with Symport of Sodium And Antiport of Proton by Snat5 Transporter | cysteine [extracellular] + H+ [cytosol] + Na+ [extracellular] <-> cysteine [cytosol] + H+ [extracellular] + Na+ [cytosol] | several | - | SLC38A5 | 12845534, 4652039, 18195088
Cysteine Transport by B0At3 | chloride [extracellular] + cysteine [extracellular] + Na+ [extracellular] -> chloride [cytosol] + cysteine [cytosol] + Na+ [cytosol] | several | - | CLTRN and SLC6A18 | - Closed in the default model.
MAR05070 | histidine [cytosol] -> histidine [extracellular] | several | - | (SLC7A8 and SLC3A2) or SLC7A2 or SLC7A5 or SLC36A1 or SLC7A1 or SLC43A1 or SLC7A7 or SLC7A3 or SLC43A2 | 14770310, 11004451, 15465786, 16082501, 17466261, 7718542, 10049700, 10072483, 10391915, 10574970, 11311135, 11389679, 11557028, 11564694, 11742812, 11827462, 12117417, 12824232, 14574404, 7690540, 9751058, 9759917, 12883891, 16288981, 1904693, 4424190, 6432599, 9868191 Closed in the default model.
MAR05333 | histidine [extracellular] + Na+ [extracellular] -> histidine [cytosol] + Na+ [cytosol] | several | - | SLC38A2 or SLC38A4 or SLC6A14 | 10823827, 12845534
MAR05580 | histidine [cytosol] + lysine [extracellular] <-> histidine [extracellular] + lysine [cytosol] | several | - | SLC7A6 or SLC7A5 | 14770309, 14770310
MAR05335 | H+ [cytosol] + histidine [extracellular] + 2 Na+ [extracellular] -> H+ [extracellular] + histidine [cytosol] + 2 Na+ [cytosol] | several | - | SLC38A3 | - Closed in the default model.
MAR05585 | histidine [cytosol] + ornithine [extracellular] <-> histidine [extracellular] + ornithine [cytosol] | several | - | SLC7A6 or SLC7A5 | 14770309, 14770310
MAR05955 | glycine [cytosol] + histidine [extracellular] -> glycine [extracellular] + histidine [cytosol] | several | - | SLC7A9 and SLC7A6 and SLC3A1 | 14770309, 14770310 Closed in the default model.
MAR05589 | glycine [extracellular] + Na+ [extracellular] + serine [cytosol] -> glycine [cytosol] + Na+ [cytosol] + serine [extracellular] | several | - | SLC7A6 or SLC7A5 | 14770309, 14770310
MAR05632 | glycine [cytosol] + Na+ [extracellular] + serine [extracellular] -> glycine [extracellular] + Na+ [cytosol] + serine [cytosol] | several | - | SLC7A6 or SLC7A5 | 14770309, 14770310
MAR05590 | glycine [extracellular] + methionine [cytosol] + Na+ [extracellular] -> glycine [cytosol] + methionine [extracellular] + Na+ [cytosol] | several | - | SLC7A6 or SLC7A5 | 14770309, 14770310
MAR05647 | glycine [cytosol] + methionine [extracellular] + Na+ [extracellular] -> glycine [extracellular] + methionine [cytosol] + Na+ [cytosol] | several | - | SLC7A6 or SLC7A5 | 14770309, 14770310
MAR05591 | glycine [extracellular] + Na+ [extracellular] + tryptophan [cytosol] -> glycine [cytosol] + Na+ [cytosol] + tryptophan [extracellular] | several | - | SLC7A6 or SLC7A5 | 14770309, 14770310
MAR05662 | glycine [cytosol] + Na+ [extracellular] + tryptophan [extracellular] -> glycine [extracellular] + Na+ [cytosol] + tryptophan [cytosol] | several | - | SLC7A6 or SLC7A5 | 14770309, 14770310
MAR05592 | glycine [extracellular] + Na+ [extracellular] + phenylalanine [cytosol] -> glycine [cytosol] + Na+ [cytosol] + phenylalanine [extracellular] | several | - | SLC7A6 or SLC7A5 | 14770309, 14770310
MAR05677 | glycine [cytosol] + Na+ [extracellular] + phenylalanine [extracellular] -> glycine [extracellular] + Na+ [cytosol] + phenylalanine [cytosol] | several | - | SLC7A6 | 14770309, 14770310
MAR05593 | glycine [extracellular] + Na+ [extracellular] + tyrosine [cytosol] -> glycine [cytosol] + Na+ [cytosol] + tyrosine [extracellular] | several | - | SLC7A6 or SLC7A5 | 14770309, 14770310
MAR05692 | glycine [cytosol] + Na+ [extracellular] + tyrosine [extracellular] -> glycine [extracellular] + Na+ [cytosol] + tyrosine [cytosol] | several | - | SLC7A6 | 14770309, 14770310
MAR05595 | glycine [extracellular] + leucine [cytosol] + Na+ [extracellular] -> glycine [cytosol] + leucine [extracellular] + Na+ [cytosol] | several | - | SLC7A6 or SLC7A5 | 14770309, 14770310
MAR05722 | glycine [cytosol] + leucine [extracellular] + Na+ [extracellular] -> glycine [extracellular] + leucine [cytosol] + Na+ [cytosol] | several | - | SLC7A6 | 14770309, 14770310
MAR05596 | glycine [extracellular] + Na+ [extracellular] + proline [cytosol] -> glycine [cytosol] + Na+ [cytosol] + proline [extracellular] | several | - | SLC7A6 or SLC7A5 | 14770309, 14770310
MAR05737 | glycine [cytosol] + Na+ [extracellular] + proline [extracellular] -> glycine [extracellular] + Na+ [cytosol] + proline [cytosol] | several | - | SLC7A6 | 14770309, 14770310
MAR05598 | glycine [extracellular] + Na+ [extracellular] + valine [cytosol] -> glycine [cytosol] + Na+ [cytosol] + valine [extracellular] | several | - | SLC7A6 or SLC7A5 | 14770309, 14770310
MAR05767 | glycine [cytosol] + Na+ [extracellular] + valine [extracellular] -> glycine [extracellular] + Na+ [cytosol] + valine [cytosol] | several | - | SLC7A6 | 14770309, 14770310
MAR05599 | glycine [extracellular] + Na+ [extracellular] + threonine [cytosol] -> glycine [cytosol] + Na+ [cytosol] + threonine [extracellular] | several | - | SLC7A6 or SLC7A5 | 14770309, 14770310
MAR05782 | glycine [cytosol] + Na+ [extracellular] + threonine [extracellular] -> glycine [extracellular] + Na+ [cytosol] + threonine [cytosol] | several | - | SLC7A6 | 14770309, 14770310
MAR05600 | glycine [extracellular] + homoserine [cytosol] + Na+ [extracellular] -> glycine [cytosol] + homoserine [extracellular] + Na+ [cytosol] | several | - | SLC7A6 or SLC7A5 | 14770309, 14770310
MAR05797 | glycine [cytosol] + homoserine [extracellular] + Na+ [extracellular] -> glycine [extracellular] + homoserine [cytosol] + Na+ [cytosol] | several | - | SLC7A6 | 14770309, 14770310
MAR05601 | glycine [extracellular] + isoleucine [cytosol] + Na+ [extracellular] -> glycine [cytosol] + isoleucine [extracellular] + Na+ [cytosol] | several | - | SLC7A6 or SLC7A5 | 14770309, 14770310
MAR05812 | glycine [cytosol] + isoleucine [extracellular] + Na+ [extracellular] -> glycine [extracellular] + isoleucine [cytosol] + Na+ [cytosol] | several | - | SLC7A6 | 14770309, 14770310
MAR05827 | glycine [extracellular] + lysine [cytosol] + Na+ [extracellular] -> glycine [cytosol] + lysine [extracellular] + Na+ [cytosol] | several | - | SLC7A6 | 14770309, 14770310
MAR05907 | glycine [cytosol] + lysine [extracellular] -> glycine [extracellular] + lysine [cytosol] | several | - | SLC7A9 and SLC7A6 and SLC3A1 | 14770309, 14770310 Closed in the default model.
MAR05829 | glycine [extracellular] + Na+ [extracellular] + ornithine [cytosol] -> glycine [cytosol] + Na+ [cytosol] + ornithine [extracellular] | several | - | SLC7A6 | 14770309, 14770310
MAR05939 | glycine [cytosol] + ornithine [extracellular] -> glycine [extracellular] + ornithine [cytosol] | several | - | SLC7A9 and SLC7A6 and SLC3A1 | 14770309, 14770310 Closed in the default model.
MAR05830 | glycine [extracellular] + histidine [cytosol] + Na+ [extracellular] -> glycine [cytosol] + histidine [extracellular] + Na+ [cytosol] | several | - | SLC7A6 | 14770309, 14770310
MAR07644 | D-alanine [cytosol] + glycine [extracellular] <-> D-alanine [extracellular] + glycine [cytosol] | several | - | SLC7A10 and SLC3A2 | -
MAR07645 | D-alanine [extracellular] + H+ [extracellular] -> D-alanine [cytosol] + H+ [cytosol] | several | - | SLC36A1 | - Closed in the default model.
MAR07643 | D-alanine [cytosol] + glutamine [extracellular] -> D-alanine [extracellular] + glutamine [cytosol] | several | - | SLC7A10 and SLC3A2 | - Closed in the default model.
MAR09190 | D-alanine [extracellular] -> D-alanine [cytosol] | several | - | SLC7A10 and SLC3A2 | - Closed in the default model.
MAR07646 | D-alanine [cytosol] -> D-alanine [peroxisome] | several | - | SLC36A1 | - Closed in the default model.
MAR05724 | glutamine [cytosol] + leucine [extracellular] + Na+ [extracellular] -> glutamine [extracellular] + leucine [cytosol] + Na+ [cytosol] | several | - | SLC7A6 | 14770309, 14770310
MAR05625 | glutamine [extracellular] + leucine [cytosol] + Na+ [extracellular] -> glutamine [cytosol] + leucine [extracellular] + Na+ [cytosol] | several | - | SLC7A6 or SLC7A5 | 14770309, 14770310
MAR05739 | glutamine [cytosol] + Na+ [extracellular] + proline [extracellular] -> glutamine [extracellular] + Na+ [cytosol] + proline [cytosol] | several | - | SLC7A6 | 14770309, 14770310
MAR05626 | glutamine [extracellular] + Na+ [extracellular] + proline [cytosol] -> glutamine [cytosol] + Na+ [cytosol] + proline [extracellular] | several | - | SLC7A6 or SLC7A5 | 14770309, 14770310
MAR05769 | glutamine [cytosol] + Na+ [extracellular] + valine [extracellular] -> glutamine [extracellular] + Na+ [cytosol] + valine [cytosol] | several | - | SLC7A6 | 14770309, 14770310
MAR05628 | glutamine [extracellular] + Na+ [extracellular] + valine [cytosol] -> glutamine [cytosol] + Na+ [cytosol] + valine [extracellular] | several | - | SLC7A6 or SLC7A5 | 14770309, 14770310
MAR05784 | glutamine [cytosol] + Na+ [extracellular] + threonine [extracellular] -> glutamine [extracellular] + Na+ [cytosol] + threonine [cytosol] | several | - | SLC7A6 or SLC1A5 | 14770309, 14770310
MAR05629 | glutamine [extracellular] + Na+ [extracellular] + threonine [cytosol] -> glutamine [cytosol] + Na+ [cytosol] + threonine [extracellular] | several | - | SLC7A6 or SLC1A5 | 14770309, 14770310
MAR05799 | glutamine [cytosol] + homoserine [extracellular] + Na+ [extracellular] -> glutamine [extracellular] + homoserine [cytosol] + Na+ [cytosol] | several | - | SLC7A6 | 14770309, 14770310
MAR05630 | glutamine [extracellular] + homoserine [cytosol] + Na+ [extracellular] -> glutamine [cytosol] + homoserine [extracellular] + Na+ [cytosol] | several | - | SLC7A6 or SLC7A5 | 14770309, 14770310
MAR05814 | glutamine [cytosol] + isoleucine [extracellular] + Na+ [extracellular] -> glutamine [extracellular] + isoleucine [cytosol] + Na+ [cytosol] | several | - | SLC7A6 | 14770309, 14770310
MAR05631 | glutamine [extracellular] + isoleucine [cytosol] + Na+ [extracellular] -> glutamine [cytosol] + isoleucine [extracellular] + Na+ [cytosol] | several | - | SLC7A6 or SLC7A5 | 14770309, 14770310
MAR05909 | glutamine [cytosol] + lysine [extracellular] -> glutamine [extracellular] + lysine [cytosol] | several | - | SLC7A9 and SLC7A6 and SLC3A1 | 14770309, 14770310 Closed in the default model.
MAR05837 | glutamine [extracellular] + lysine [cytosol] + Na+ [extracellular] -> glutamine [cytosol] + lysine [extracellular] + Na+ [cytosol] | several | - | SLC7A6 | 14770309, 14770310
MAR05941 | glutamine [cytosol] + ornithine [extracellular] -> glutamine [extracellular] + ornithine [cytosol] | several | - | SLC7A9 and SLC7A6 and SLC3A1 | 14770309, 14770310 Closed in the default model.
MAR05839 | glutamine [extracellular] + Na+ [extracellular] + ornithine [cytosol] -> glutamine [cytosol] + Na+ [cytosol] + ornithine [extracellular] | several | - | SLC7A6 | 14770309, 14770310
MAR05957 | glutamine [cytosol] + histidine [extracellular] -> glutamine [extracellular] + histidine [cytosol] | several | - | SLC7A9 and SLC7A6 and SLC3A1 | 14770309, 14770310 Closed in the default model.
MAR05840 | glutamine [extracellular] + histidine [cytosol] + Na+ [extracellular] -> glutamine [cytosol] + histidine [extracellular] + Na+ [cytosol] | several | - | SLC7A6 | 14770309, 14770310
MAR05101 | glutamine [cytosol] + H+ [inner mitochondria] -> glutamine [mitochondria] + H+ [mitochondria] | several | - | - | 11004451, 2015813 Closed in the default model.
MAR05102 | glutamine [mitochondria] + H+ [inner mitochondria] -> glutamine [cytosol] + H+ [mitochondria] | several | - | - | - Closed in the default model.
L-Glutamine Transport via Electroneutral Transporter | glutamine [cytosol] -> glutamine [mitochondria] | several | - | - | -
MAR05958 | histidine [extracellular] + serine [cytosol] -> histidine [cytosol] + serine [extracellular] | several | - | SLC7A9 and SLC7A6 and SLC3A1 | 14770309, 14770310 Closed in the default model.
MAR05845 | histidine [cytosol] + Na+ [extracellular] + serine [extracellular] -> histidine [extracellular] + Na+ [cytosol] + serine [cytosol] | several | - | SLC7A6 | 14770309, 14770310
MAR05959 | histidine [extracellular] + methionine [cytosol] -> histidine [cytosol] + methionine [extracellular] | several | - | SLC7A9 and SLC7A6 and SLC3A1 | 14770309, 14770310 Closed in the default model.
MAR05850 | histidine [cytosol] + methionine [extracellular] + Na+ [extracellular] -> histidine [extracellular] + methionine [cytosol] + Na+ [cytosol] | several | - | SLC7A6 | 14770309, 14770310
MAR05960 | histidine [extracellular] + tryptophan [cytosol] -> histidine [cytosol] + tryptophan [extracellular] | several | - | SLC7A9 and SLC7A6 and SLC3A1 | 14770309, 14770310 Closed in the default model.
MAR05855 | histidine [cytosol] + Na+ [extracellular] + tryptophan [extracellular] -> histidine [extracellular] + Na+ [cytosol] + tryptophan [cytosol] | several | - | SLC7A6 | 14770309, 14770310
MAR05961 | histidine [extracellular] + phenylalanine [cytosol] -> histidine [cytosol] + phenylalanine [extracellular] | several | - | SLC7A9 and SLC7A6 and SLC3A1 | 14770309, 14770310 Closed in the default model.
MAR05860 | histidine [cytosol] + Na+ [extracellular] + phenylalanine [extracellular] -> histidine [extracellular] + Na+ [cytosol] + phenylalanine [cytosol] | several | - | SLC7A6 | 14770309, 14770310
MAR05962 | histidine [extracellular] + tyrosine [cytosol] -> histidine [cytosol] + tyrosine [extracellular] | several | - | SLC7A9 and SLC7A6 and SLC3A1 | 14770309, 14770310 Closed in the default model.
MAR05865 | histidine [cytosol] + Na+ [extracellular] + tyrosine [extracellular] -> histidine [extracellular] + Na+ [cytosol] + tyrosine [cytosol] | several | - | SLC7A6 | 14770309, 14770310
MAR05964 | histidine [extracellular] + leucine [cytosol] -> histidine [cytosol] + leucine [extracellular] | several | - | SLC7A9 and SLC7A6 and SLC3A1 | 14770309, 14770310 Closed in the default model.
MAR05875 | histidine [cytosol] + leucine [extracellular] + Na+ [extracellular] -> histidine [extracellular] + leucine [cytosol] + Na+ [cytosol] | several | - | SLC7A6 | 14770309, 14770310
MAR05965 | histidine [extracellular] + proline [cytosol] -> histidine [cytosol] + proline [extracellular] | several | - | SLC7A9 and SLC7A6 and SLC3A1 | 14770309, 14770310 Closed in the default model.
MAR05880 | histidine [cytosol] + Na+ [extracellular] + proline [extracellular] -> histidine [extracellular] + Na+ [cytosol] + proline [cytosol] | several | - | SLC7A6 | 14770309, 14770310
MAR05967 | histidine [extracellular] + valine [cytosol] -> histidine [cytosol] + valine [extracellular] | several | - | SLC7A9 and SLC7A6 and SLC3A1 | 14770309, 14770310 Closed in the default model.
MAR05890 | histidine [cytosol] + Na+ [extracellular] + valine [extracellular] -> histidine [extracellular] + Na+ [cytosol] + valine [cytosol] | several | - | SLC7A6 | 14770309, 14770310
MAR05968 | histidine [extracellular] + threonine [cytosol] -> histidine [cytosol] + threonine [extracellular] | several | - | SLC7A9 and SLC7A6 and SLC3A1 | 14770309, 14770310 Closed in the default model.
MAR05895 | histidine [cytosol] + Na+ [extracellular] + threonine [extracellular] -> histidine [extracellular] + Na+ [cytosol] + threonine [cytosol] | several | - | SLC7A6 | 14770309, 14770310
MAR05969 | histidine [extracellular] + homoserine [cytosol] -> histidine [cytosol] + homoserine [extracellular] | several | - | SLC7A9 and SLC7A6 and SLC3A1 | 14770309, 14770310 Closed in the default model.
MAR05900 | histidine [cytosol] + homoserine [extracellular] + Na+ [extracellular] -> histidine [extracellular] + homoserine [cytosol] + Na+ [cytosol] | several | - | SLC7A6 | 14770309, 14770310
MAR05970 | histidine [extracellular] + isoleucine [cytosol] -> histidine [cytosol] + isoleucine [extracellular] | several | - | SLC7A9 and SLC7A6 and SLC3A1 | 14770309, 14770310 Closed in the default model.
MAR05905 | histidine [cytosol] + isoleucine [extracellular] + Na+ [extracellular] -> histidine [extracellular] + isoleucine [cytosol] + Na+ [cytosol] | several | - | SLC7A6 | 14770309, 14770310
MAR06384 | H+ [cytosol] + histidine [extracellular] + Na+ [extracellular] -> H+ [extracellular] + histidine [cytosol] + Na+ [cytosol] | several | - | SLC38A5 or SLC38A2 or SLC6A14 | 12845534
MAR06303 | H+ [cytosol] + histidine [cytosol] + lysine [mitochondria] -> H+ [mitochondria] + histidine [mitochondria] + lysine [cytosol] | several | - | SLC25A2 | 14598172 Closed in the default model.
MAR06304 | histidine [mitochondria] + lysine [cytosol] + H+ [inner mitochondria] -> H+ [mitochondria] + histidine [cytosol] + lysine [mitochondria] | several | - | SLC25A2 | 14598172 Closed in the default model.
MAR06313 | H+ [cytosol] + histidine [cytosol] + ornithine [mitochondria] -> H+ [mitochondria] + histidine [mitochondria] + ornithine [cytosol] | several | - | SLC25A15 or SLC25A2 | 14598172 Closed in the default model.
MAR06314 | histidine [mitochondria] + ornithine [cytosol] + H+ [inner mitochondria] -> H+ [mitochondria] + histidine [cytosol] + ornithine [mitochondria] | several | - | SLC25A15 or SLC25A2 | 14598172 Closed in the default model.
MAR06316 | citrulline [mitochondria] + histidine [cytosol] + H+ [inner mitochondria] -> citrulline [cytosol] + H+ [mitochondria] + histidine [mitochondria] | several | - | SLC25A2 | 14598172 Closed in the default model.
MAR06305 | citrulline [cytosol] + H+ [cytosol] + lysine [mitochondria] -> citrulline [mitochondria] + H+ [mitochondria] + lysine [cytosol] | several | - | SLC25A2 | 14598172 Closed in the default model.
MAR06306 | citrulline [mitochondria] + lysine [cytosol] + H+ [inner mitochondria] -> citrulline [cytosol] + H+ [mitochondria] + lysine [mitochondria] | several | - | SLC25A2 | 14598172 Closed in the default model.
MAR06315 | citrulline [cytosol] + histidine [mitochondria] + H+ [inner mitochondria] -> citrulline [mitochondria] + H+ [mitochondria] + histidine [cytosol] | several | - | SLC25A2 | 14598172 Closed in the default model.
MAR06317 | citrulline [mitochondria] + ornithine [cytosol] + H+ [inner mitochondria] -> citrulline [cytosol] + H+ [mitochondria] + ornithine [mitochondria] | several | - | SLC25A15 or SLC25A2 | 14598172 Closed in the default model.
MAR06318 | citrulline [cytosol] + H+ [cytosol] + ornithine [mitochondria] -> citrulline [mitochondria] + H+ [mitochondria] + ornithine [cytosol] | several | - | SLC25A15 or SLC25A2 | 14598172 Closed in the default model.
MAR06327 | citrulline [mitochondria] + H+ [inner mitochondria] -> citrulline [cytosol] + H+ [mitochondria] | several | - | SLC25A15 or SLC25A2 | 14598172, 8132483 Closed in the default model.
Amino Acid-Polyamine-Organocation (Apc) Tcdb:2.A.3.8.15 | citrulline [cytosol] + ornithine [extracellular] -> citrulline [extracellular] + ornithine [cytosol] | several | - | SLC7A9 | 14770309, 14770310 Closed in the default model.
MAR05579 | lysine [cytosol] + ornithine [extracellular] <-> lysine [extracellular] + ornithine [cytosol] | several | - | SLC7A6 or SLC7A5 | 14770309, 14770310
MAR05071 | lysine [extracellular] -> lysine [cytosol] | several | - | SLC7A2 or SLC38A4 or SLC7A1 or SLC7A3 | 17466261, 7718542, 10049700, 10072483, 10391915, 10574970, 11004451, 11311135, 11389679, 11557028, 11564694, 11742812, 11827462, 12117417, 12824232, 14574404, 14770310, 7690540, 9751058, 9759917, 12883891, 16288981, 1904693, 4424190, 6432599, 9868191, 15465786, 16082501 Closed in the default model.
MAR05842 | lysine [cytosol] + Na+ [extracellular] + serine [extracellular] -> lysine [extracellular] + Na+ [cytosol] + serine [cytosol] | several | - | SLC7A6 or SLC3A1 or SLC7A7 | 14770309, 14770310 Closed in the default model.
MAR05910 | lysine [extracellular] + serine [cytosol] -> lysine [cytosol] + serine [extracellular] | several | - | SLC7A9 and SLC7A6 and SLC3A1 | 14770309, 14770310 Closed in the default model.
MAR05847 | lysine [cytosol] + methionine [extracellular] + Na+ [extracellular] -> lysine [extracellular] + methionine [cytosol] + Na+ [cytosol] | several | - | SLC7A6 | 14770309, 14770310
MAR05911 | lysine [extracellular] + methionine [cytosol] -> lysine [cytosol] + methionine [extracellular] | several | - | SLC7A9 and SLC7A6 and SLC3A1 | 14770309, 14770310 Closed in the default model.
MAR05852 | lysine [cytosol] + Na+ [extracellular] + tryptophan [extracellular] -> lysine [extracellular] + Na+ [cytosol] + tryptophan [cytosol] | several | - | SLC7A6 | 14770309, 14770310
MAR05912 | lysine [extracellular] + tryptophan [cytosol] -> lysine [cytosol] + tryptophan [extracellular] | several | - | SLC7A9 and SLC7A6 and SLC3A1 | 14770309, 14770310 Closed in the default model.
MAR05857 | lysine [cytosol] + Na+ [extracellular] + phenylalanine [extracellular] -> lysine [extracellular] + Na+ [cytosol] + phenylalanine [cytosol] | several | - | SLC7A6 | 14770309, 14770310
MAR05913 | lysine [extracellular] + phenylalanine [cytosol] -> lysine [cytosol] + phenylalanine [extracellular] | several | - | SLC7A9 and SLC7A6 and SLC3A1 | 14770309, 14770310 Closed in the default model.
MAR05862 | lysine [cytosol] + Na+ [extracellular] + tyrosine [extracellular] -> lysine [extracellular] + Na+ [cytosol] + tyrosine [cytosol] | several | - | SLC7A6 | 14770309, 14770310
MAR05914 | lysine [extracellular] + tyrosine [cytosol] -> lysine [cytosol] + tyrosine [extracellular] | several | - | SLC7A9 and SLC7A6 and SLC3A1 | 14770309, 14770310 Closed in the default model.
MAR05872 | leucine [extracellular] + lysine [cytosol] + Na+ [extracellular] -> leucine [cytosol] + lysine [extracellular] + Na+ [cytosol] | several | - | SLC7A6 | 14770309, 14770310
MAR05085 | leucine [cytosol] -> leucine [extracellular] | several | - | (SLC7A8 and SLC3A2) or SLC7A2 or SLC7A5 or SLC36A1 or SLC7A1 or SLC43A1 or SLC7A7 or SLC7A3 or SLC43A2 | 12930836, 16288981, 911815, 10049700, 10574970, 11389679, 11557028, 11564694, 12824232, 14574404 Closed in the default model.
MAR05315 | leucine [extracellular] + Na+ [extracellular] -> leucine [cytosol] + Na+ [cytosol] | several | - | SLC7A2 or SLC6A15 or SLC38A1 or SLC38A2 or SLC38A4 or SLC7A1 or SLC7A3 or SLC3A2 or SLC6A19 or SLC6A14 | 12930836, 17322374 Closed in the default model.
MAR05505 | leucine [cytosol] + serine [extracellular] <-> leucine [extracellular] + serine [cytosol] | several | - | SLC7A5 | 14770309, 14770310
MAR05516 | leucine [cytosol] + methionine [extracellular] <-> leucine [extracellular] + methionine [cytosol] | several | - | SLC7A5 and SLC3A2 | 14770309, 14770310
MAR05526 | leucine [cytosol] + tryptophan [extracellular] <-> leucine [extracellular] + tryptophan [cytosol] | several | - | SLC7A5 | 14770309, 14770310
MAR05535 | leucine [cytosol] + phenylalanine [extracellular] <-> leucine [extracellular] + phenylalanine [cytosol] | several | - | SLC7A5 or ABCA1 | 14770309, 14770310
MAR05543 | leucine [cytosol] + tyrosine [extracellular] <-> leucine [extracellular] + tyrosine [cytosol] | several | - | SLC7A5 | 14770309, 14770310
MAR05557 | leucine [cytosol] + proline [extracellular] <-> leucine [extracellular] + proline [cytosol] | several | - | SLC7A5 | 14770309, 14770310
MAR05559 | leucine [cytosol] + valine [extracellular] <-> leucine [extracellular] + valine [cytosol] | several | - | SLC7A5 | 14770309, 14770310
MAR05560 | leucine [cytosol] + threonine [extracellular] <-> leucine [extracellular] + threonine [cytosol] | several | - | SLC7A5 | 14770309, 14770310
MAR05561 | homoserine [cytosol] + leucine [extracellular] <-> homoserine [extracellular] + leucine [cytosol] | several | - | SLC7A5 | 14770309, 14770310
MAR05441 | homoserine [cytosol] <-> homoserine [extracellular] | several | - | SLC43A1 | 12930836, 16288981, 911815, 10049700, 10574970, 11389679, 11557028, 11564694, 12824232, 14574404
MAR05510 | homoserine [cytosol] + serine [extracellular] <-> homoserine [extracellular] + serine [cytosol] | several | - | SLC7A5 | 14770309, 14770310
MAR05521 | homoserine [cytosol] + methionine [extracellular] <-> homoserine [extracellular] + methionine [cytosol] | several | - | SLC7A5 | 14770309, 14770310
MAR05531 | homoserine [cytosol] + tryptophan [extracellular] <-> homoserine [extracellular] + tryptophan [cytosol] | several | - | SLC7A5 or ABCA1 | 14770309, 14770310
MAR05540 | homoserine [cytosol] + phenylalanine [extracellular] <-> homoserine [extracellular] + phenylalanine [cytosol] | several | - | SLC7A5 or ABCA1 | 14770309, 14770310
MAR05548 | homoserine [cytosol] + tyrosine [extracellular] <-> homoserine [extracellular] + tyrosine [cytosol] | several | - | SLC7A5 | 14770309, 14770310
MAR05566 | homoserine [cytosol] + proline [extracellular] <-> homoserine [extracellular] + proline [cytosol] | several | - | SLC7A5 | 14770309, 14770310
MAR05573 | homoserine [cytosol] + valine [extracellular] <-> homoserine [extracellular] + valine [cytosol] | several | - | SLC7A5 | 14770309, 14770310
MAR05575 | homoserine [cytosol] + threonine [extracellular] <-> homoserine [extracellular] + threonine [cytosol] | several | - | SLC7A5 | 14770309, 14770310
MAR05577 | homoserine [cytosol] + isoleucine [extracellular] <-> homoserine [extracellular] + isoleucine [cytosol] | several | - | SLC7A5 | 14770309, 14770310
MAR05800 | homoserine [extracellular] + Na+ [extracellular] + serine [cytosol] -> homoserine [cytosol] + Na+ [cytosol] + serine [extracellular] | several | - | SLC7A6 | 14770309, 14770310
MAR05645 | homoserine [cytosol] + Na+ [extracellular] + serine [extracellular] -> homoserine [extracellular] + Na+ [cytosol] + serine [cytosol] | several | - | SLC7A6 or SLC7A5 | 14770309, 14770310
MAR05801 | homoserine [extracellular] + methionine [cytosol] + Na+ [extracellular] -> homoserine [cytosol] + methionine [extracellular] + Na+ [cytosol] | several | - | SLC7A6 | 14770309, 14770310
MAR05660 | homoserine [cytosol] + methionine [extracellular] + Na+ [extracellular] -> homoserine [extracellular] + methionine [cytosol] + Na+ [cytosol] | several | - | SLC7A6 or SLC7A5 | 14770309, 14770310
MAR05802 | homoserine [extracellular] + Na+ [extracellular] + tryptophan [cytosol] -> homoserine [cytosol] + Na+ [cytosol] + tryptophan [extracellular] | several | - | SLC7A6 | 14770309, 14770310
MAR05675 | homoserine [cytosol] + Na+ [extracellular] + tryptophan [extracellular] -> homoserine [extracellular] + Na+ [cytosol] + tryptophan [cytosol] | several | - | SLC7A6 or SLC7A5 | 14770309, 14770310
MAR05803 | homoserine [extracellular] + Na+ [extracellular] + phenylalanine [cytosol] -> homoserine [cytosol] + Na+ [cytosol] + phenylalanine [extracellular] | several | - | SLC7A6 | 14770309, 14770310
MAR05690 | homoserine [cytosol] + Na+ [extracellular] + phenylalanine [extracellular] -> homoserine [extracellular] + Na+ [cytosol] + phenylalanine [cytosol] | several | - | SLC7A6 | 14770309, 14770310
MAR05804 | homoserine [extracellular] + Na+ [extracellular] + tyrosine [cytosol] -> homoserine [cytosol] + Na+ [cytosol] + tyrosine [extracellular] | several | - | SLC7A6 | 14770309, 14770310
MAR05705 | homoserine [cytosol] + Na+ [extracellular] + tyrosine [extracellular] -> homoserine [extracellular] + Na+ [cytosol] + tyrosine [cytosol] | several | - | SLC7A6 | 14770309, 14770310
MAR05806 | homoserine [extracellular] + leucine [cytosol] + Na+ [extracellular] -> homoserine [cytosol] + leucine [extracellular] + Na+ [cytosol] | several | - | SLC7A6 | 14770309, 14770310
MAR05735 | homoserine [cytosol] + leucine [extracellular] + Na+ [extracellular] -> homoserine [extracellular] + leucine [cytosol] + Na+ [cytosol] | several | - | SLC7A6 | 14770309, 14770310
MAR05807 | homoserine [extracellular] + Na+ [extracellular] + proline [cytosol] -> homoserine [cytosol] + Na+ [cytosol] + proline [extracellular] | several | - | SLC7A6 | 14770309, 14770310
MAR05750 | homoserine [cytosol] + Na+ [extracellular] + proline [extracellular] -> homoserine [extracellular] + Na+ [cytosol] + proline [cytosol] | several | - | SLC7A6 | 14770309, 14770310
MAR05809 | homoserine [extracellular] + Na+ [extracellular] + valine [cytosol] -> homoserine [cytosol] + Na+ [cytosol] + valine [extracellular] | several | - | SLC7A6 | 14770309, 14770310
MAR05780 | homoserine [cytosol] + Na+ [extracellular] + valine [extracellular] -> homoserine [extracellular] + Na+ [cytosol] + valine [cytosol] | several | - | SLC7A6 | 14770309, 14770310
MAR05810 | homoserine [extracellular] + Na+ [extracellular] + threonine [cytosol] -> homoserine [cytosol] + Na+ [cytosol] + threonine [extracellular] | several | - | SLC7A6 | 14770309, 14770310
MAR05795 | homoserine [cytosol] + Na+ [extracellular] + threonine [extracellular] -> homoserine [extracellular] + Na+ [cytosol] + threonine [cytosol] | several | - | SLC7A6 | 14770309, 14770310
MAR05811 | homoserine [extracellular] + isoleucine [cytosol] + Na+ [extracellular] -> homoserine [cytosol] + isoleucine [extracellular] + Na+ [cytosol] | several | - | SLC7A6 | 14770309, 14770310
MAR05826 | homoserine [cytosol] + isoleucine [extracellular] + Na+ [extracellular] -> homoserine [extracellular] + isoleucine [cytosol] + Na+ [cytosol] | several | - | SLC7A6 | 14770309, 14770310
MAR05897 | homoserine [extracellular] + lysine [cytosol] + Na+ [extracellular] -> homoserine [cytosol] + lysine [extracellular] + Na+ [cytosol] | several | - | SLC7A6 | 14770309, 14770310
MAR05921 | homoserine [cytosol] + lysine [extracellular] -> homoserine [extracellular] + lysine [cytosol] | several | - | SLC7A9 and SLC7A6 and SLC3A1 | 14770309, 14770310 Closed in the default model.
MAR05899 | homoserine [extracellular] + Na+ [extracellular] + ornithine [cytosol] -> homoserine [cytosol] + Na+ [cytosol] + ornithine [extracellular] | several | - | SLC7A6 | 14770309, 14770310
MAR05953 | homoserine [cytosol] + ornithine [extracellular] -> homoserine [extracellular] + ornithine [cytosol] | several | - | SLC7A9 and SLC7A6 and SLC3A1 | 14770309, 14770310 Closed in the default model.
MAR06379 | homoserine [extracellular] + Na+ [extracellular] -> homoserine [cytosol] + Na+ [cytosol] | several | - | SLC7A2 or SLC7A1 or SLC7A3 | 12845534, 10823827, 11452978, 15632147 Closed in the default model.
MAR06383 | H+ [cytosol] + homoserine [extracellular] + Na+ [extracellular] -> H+ [extracellular] + homoserine [cytosol] + Na+ [cytosol] | several | - | SLC7A2 or SLC7A1 or SLC7A3 | 12845534 Closed in the default model.
MAR05844 | Na+ [extracellular] + ornithine [cytosol] + serine [extracellular] -> Na+ [cytosol] + ornithine [extracellular] + serine [cytosol] | several | - | SLC7A6 | 14770309, 14770310
MAR05094 | ornithine [extracellular] -> ornithine [cytosol] | several | - | SLC7A2 or SLC38A4 or SLC7A1 or SLC7A3 | 14770310, 11004451, 15465786, 16082501, 17466261, 7718542, 10049700, 10072483, 10391915, 10574970, 11311135, 11389679, 11557028, 11564694, 11742812, 11827462, 12117417, 12824232, 14574404, 7690540, 9751058, 9759917, 12883891, 16288981, 1904693, 4424190, 6432599, 9868191 Closed in the default model.
MAR05849 | methionine [extracellular] + Na+ [extracellular] + ornithine [cytosol] -> methionine [cytosol] + Na+ [cytosol] + ornithine [extracellular] | several | - | SLC7A6 | 14770309, 14770310
MAR05500 | methionine [cytosol] + serine [extracellular] <-> methionine [extracellular] + serine [cytosol] | several | - | SLC7A5 | 14770309, 14770310
MAR05512 | methionine [cytosol] + tryptophan [extracellular] <-> methionine [extracellular] + tryptophan [cytosol] | several | - | SLC7A5 | 14770309, 14770310
MAR05513 | methionine [cytosol] + phenylalanine [extracellular] <-> methionine [extracellular] + phenylalanine [cytosol] | several | - | SLC7A5 | 14770309, 14770310
MAR05514 | methionine [cytosol] + tyrosine [extracellular] <-> methionine [extracellular] + tyrosine [cytosol] | several | - | SLC7A5 | 14770309, 14770310
MAR05517 | methionine [cytosol] + proline [extracellular] <-> methionine [extracellular] + proline [cytosol] | several | - | SLC7A5 | 14770309, 14770310
MAR05519 | methionine [cytosol] + valine [extracellular] <-> methionine [extracellular] + valine [cytosol] | several | - | SLC7A5 | 14770309, 14770310
MAR05520 | methionine [cytosol] + threonine [extracellular] <-> methionine [extracellular] + threonine [cytosol] | several | - | SLC7A5 | 14770309, 14770310
MAR05522 | isoleucine [cytosol] + methionine [extracellular] <-> isoleucine [extracellular] + methionine [cytosol] | several | - | SLC7A5 | 14770309, 14770310
MAR05511 | isoleucine [cytosol] + serine [extracellular] <-> isoleucine [extracellular] + serine [cytosol] | several | - | SLC7A5 | 14770309, 14770310
MAR05532 | isoleucine [cytosol] + tryptophan [extracellular] <-> isoleucine [extracellular] + tryptophan [cytosol] | several | - | SLC7A5 or ABCA1 | 14770309, 14770310
MAR05541 | isoleucine [cytosol] + phenylalanine [extracellular] <-> isoleucine [extracellular] + phenylalanine [cytosol] | several | - | SLC7A5 or ABCA1 | 14770309, 14770310
MAR05549 | isoleucine [cytosol] + tyrosine [extracellular] <-> isoleucine [extracellular] + tyrosine [cytosol] | several | - | SLC7A5 | 14770309, 14770310
MAR05562 | isoleucine [cytosol] + leucine [extracellular] <-> isoleucine [extracellular] + leucine [cytosol] | several | - | SLC7A5 | 14770309, 14770310
MAR05567 | isoleucine [cytosol] + proline [extracellular] <-> isoleucine [extracellular] + proline [cytosol] | several | - | SLC7A5 | 14770309, 14770310
MAR05574 | isoleucine [cytosol] + valine [extracellular] <-> isoleucine [extracellular] + valine [cytosol] | several | - | SLC7A5 | 14770309, 14770310
MAR05576 | isoleucine [cytosol] + threonine [extracellular] <-> isoleucine [extracellular] + threonine [cytosol] | several | - | SLC7A5 | 14770309, 14770310
MAR05815 | isoleucine [extracellular] + Na+ [extracellular] + serine [cytosol] -> isoleucine [cytosol] + Na+ [cytosol] + serine [extracellular] | several | - | SLC7A6 | 14770309, 14770310
MAR05646 | isoleucine [cytosol] + Na+ [extracellular] + serine [extracellular] -> isoleucine [extracellular] + Na+ [cytosol] + serine [cytosol] | several | - | SLC7A6 or SLC7A5 | 14770309, 14770310
MAR05816 | isoleucine [extracellular] + methionine [cytosol] + Na+ [extracellular] -> isoleucine [cytosol] + methionine [extracellular] + Na+ [cytosol] | several | - | SLC7A6 | 14770309, 14770310
MAR05661 | isoleucine [cytosol] + methionine [extracellular] + Na+ [extracellular] -> isoleucine [extracellular] + methionine [cytosol] + Na+ [cytosol] | several | - | SLC7A6 or SLC7A5 | 14770309, 14770310
MAR05817 | isoleucine [extracellular] + Na+ [extracellular] + tryptophan [cytosol] -> isoleucine [cytosol] + Na+ [cytosol] + tryptophan [extracellular] | several | - | SLC7A6 | 14770309, 14770310
MAR05676 | isoleucine [cytosol] + Na+ [extracellular] + tryptophan [extracellular] -> isoleucine [extracellular] + Na+ [cytosol] + tryptophan [cytosol] | several | - | SLC7A6 or SLC7A5 | 14770309, 14770310
MAR05818 | isoleucine [extracellular] + Na+ [extracellular] + phenylalanine [cytosol] -> isoleucine [cytosol] + Na+ [cytosol] + phenylalanine [extracellular] | several | - | SLC7A6 | 14770309, 14770310
MAR05691 | isoleucine [cytosol] + Na+ [extracellular] + phenylalanine [extracellular] -> isoleucine [extracellular] + Na+ [cytosol] + phenylalanine [cytosol] | several | - | SLC7A6 | 14770309, 14770310
MAR05819 | isoleucine [extracellular] + Na+ [extracellular] + tyrosine [cytosol] -> isoleucine [cytosol] + Na+ [cytosol] + tyrosine [extracellular] | several | - | SLC7A6 | 14770309, 14770310
MAR05706 | isoleucine [cytosol] + Na+ [extracellular] + tyrosine [extracellular] -> isoleucine [extracellular] + Na+ [cytosol] + tyrosine [cytosol] | several | - | SLC7A6 | 14770309, 14770310

Subsystem: Transport reactions